Cardiolipin Biosynthesis CL(i-15:0/i-17:0/i-21:0/25:0) (SMP0459708)

Organism: Homo sapiens
Category: Metabolite Pathway / Metabolic

Description:
Cardiolipin (CL) is an important component of the inner mitochondrial membrane where it constitutes about 20% of the total lipid composition. It is essential for the optimal function of numerous enzymes that are involved in mitochondrial energy metabolism (Wikipedia). Cardiolipin biosynthesis occurs mainly in the mitochondria, but there also exists an alternative synthesis route for CDP-diacylglycerol that takes place in the endoplasmic reticulum. This second route may supplement this pathway. All membrane-localized enzymes are coloured dark green in the image. First, dihydroxyacetone phosphate (or glycerone phosphate) from glycolysis is used by the cytosolic enzyme glycerol-3-phosphate dehydrogenase [NAD(+)] to synthesize sn-glycerol 3-phosphate. Second, the mitochondrial outer membrane enzyme glycerol-3-phosphate acyltransferase esterifies an acyl-group to the sn-1 position of sn-glycerol 3-phosphate to form 1-acyl-sn-glycerol 3-phosphate (lysophosphatidic acid or LPA). Third, the enzyme 1-acyl-sn-glycerol-3-phosphate acyltransferase converts LPA into phosphatidic acid (PA or 1,2-diacyl-sn-glycerol 3-phosphate) by esterifying an acyl-group to the sn-2 position of the glycerol backbone. PA is then transferred to the inner mitochondrial membrane to continue cardiolipin synthesis. Fourth, magnesium-dependent phosphatidate cytidylyltransferase catalyzes the conversion of PA into CDP-diacylglycerol. Fifth, CDP-diacylglycerol--glycerol-3-phosphate 3-phosphatidyltransferase synthesizes phosphatidylglycerophosphate (PGP). Sixth, phosphatidylglycerophosphatase and protein-tyrosine phosphatase dephosphorylates PGP to form phosphatidylglycerol (PG). Last, cardiolipin synthase catalyzes the synthesis of cardiolipin by transferring a phosphatidyl group from a second CDP-diacylglycerol to PG. It requires a divalent metal cation cofactor.

Reactions among these elements:
1. Dihydroxyacetone phosphate + NADH => Glycerol 3-phosphate + NAD; catalyst: Glycerol-3-phosphate dehydrogenase [NAD(+)], cytoplasmic (GPD1)
2. Isopentadecanoyl-CoA + Glycerol 3-phosphate => Coenzyme A + LysoPA(i-15:0/0:0); catalyst: Glycerol-3-phosphate acyltransferase

Proteins:
Glycerol-3-phosphate dehydrogenase [NAD(+)], cytoplasmic (GPD1, P21695); 1-Acyl-sn-glycerol-3-phosphate acyltransferase epsilon (AGPAT5, Q9NUQ2); Phosphatidate cytidylyltransferase 2 (CDS2, O95674); CDP-diacylglycerol--glycerol-3-phosphate 3-phosphatidyltransferase, mitochondrial (PGS1, Q32NB8); Phosphatidylglycerophosphatase and protein-tyrosine phosphatase 1 (PTPMT1, Q8WUK0); Cardiolipin synthase (CRLS1, Q9UJA2); Glycerol-3-phosphate acyltransferase

Genes in the diagram:
GPAM

Metabolites:
CDP-DG(i-15:0/i-17:0); Coenzyme A; Cytidine monophosphate; Cytidine triphosphate; Dihydroxyacetone phosphate; Glycerol 3-phosphate; Hydrogen Ion; Isoheptadecanoyl-CoA; Isopentadecanoyl-CoA; LysoPA(i-15:0/0:0); NAD; NADH; PA(i-15:0/i-17:0); PG(16:0/16:0); Phosphate; Pyrophosphate; Water

References:
PMID 16678169, PMID 21173190, PMID 22409430, PMID 16460752, PMID 24549054, PMID 7772607, PMID 14702039, PMID 17974005